Model Exported from COBRA Toolbox (emilpaulitz/PCM): MetaCyc:L-threonine biosynthesis
Organism: an organism or community that the file does not name
3 reactions and 3 genes.

reaction | equation | compartment | EC | gene rule | PMID
H-Ser kinase | Adenosine 5-triphosphate + Homoserine => Adenosine 5-diphosphate + H+, proton + O-Phosphohomoserine | chloroplast | 2.7.1.39 | ATTul_0_2G17490 | -
O-phospho-L-homoserine phosphate-lyase (adding water;L-threonine-forming) | H2O, water + O-Phosphohomoserine => Orthophosphate + L-Threonine | chloroplast | 4.2.3.1 | ATTul_0_1G65390 | -
O-phospho-L-homoserine phosphate-lyase (adding water;L-threonine-forming) | H2O, water + O-Phosphohomoserine => Orthophosphate + L-Threonine | chloroplast | 4.2.3.1 | ATTul_0_4G37370 | -

Genes: ATTul_0_2G17490, ATTul_0_1G65390, ATTul_0_4G37370